A KEGG organism pathway
Organism: Staphylococcus aureus subsp. aureus USA300_FPR3757 (CA-MRSA) (Prokaryotes > Bacteria > Bacilli > Staphylococcus)
Genes are placed on KEGG's reference pathway by orthology. The organism may not use every step.

## Reaction sequence 1
1) L-Ornithine <=> L-Glutamate 5-semialdehyde. L-Ornithine + 2-Oxoglutarate <=> L-Glutamate 5-semialdehyde + L-Glutamate (R00667, EC 2.6.1.13). Catalysed by ornithine--oxo-acid transaminase: rocD (SAUSA300_0860), rocD (SAUSA300_0187).
2) L-Glutamate 5-semialdehyde <=> (S)-1-Pyrroline-5-carboxylate. L-Glutamate 5-semialdehyde <=> (S)-1-Pyrroline-5-carboxylate + H2O (R03314). Non-enzymatic.
3) (S)-1-Pyrroline-5-carboxylate <=> L-Proline. L-Proline + NAD+ <=> (S)-1-Pyrroline-5-carboxylate + NADH + H+ (R01248, EC 1.5.1.2). Catalysed by pyrroline-5-carboxylate reductase: proC (SAUSA300_1452). Alternatively: L-Proline + NADP+ <=> (S)-1-Pyrroline-5-carboxylate + NADPH + H+ (R01251, EC 1.5.1.2). Catalysed by pyrroline-5-carboxylate reductase: proC.
4) L-Proline => (S)-1-Pyrroline-5-carboxylate. L-Proline + Quinone <=> (S)-1-Pyrroline-5-carboxylate + Hydroquinone (R01253, EC 1.5.5.2). Catalysed by proline dehydrogenase: putA (SAUSA300_1711).

## Further reactions
- N4-Acetylaminobutanal => 4-Acetamidobutanoate. N4-Acetylaminobutanal + NAD+ + H2O <=> 4-Acetamidobutanoate + NADH + H+ (R05050, EC 1.2.1.3). Catalysed by aldehyde dehydrogenase (NAD+): SAUSA300_2076, SAUSA300_0170.
- L-Glutamate 5-semialdehyde => L-Glutamate. L-Glutamate 5-semialdehyde + NADP+ + H2O <=> L-Glutamate + NADPH + H+ (R13148, EC 1.2.1.88). Catalysed by 1-pyrroline-5-carboxylate dehydrogenase: SAUSA300_2491.
- L-Arginine => L-Ornithine. L-Arginine + H2O <=> L-Ornithine + Urea (R00551, EC 3.5.3.1). Catalysed by arginase: rocF (SAUSA300_2114).
- N(omega)-Hydroxyarginine => Nitric oxide. 2 N(omega)-Hydroxyarginine + Reduced flavodoxin + 2 Oxygen <=> 2 L-Citrulline + 2 Nitric oxide + Oxidized flavodoxin + 2 H2O (R11713, EC 1.14.14.47). Catalysed by nitric-oxide synthase, bacterial: SAUSA300_1895.
- L-Arginine => N(omega)-Hydroxyarginine. 2 L-Arginine + 2 Reduced flavodoxin + 2 Oxygen <=> 2 N(omega)-Hydroxyarginine + 2 Oxidized flavodoxin + 2 H2O (R11712, EC 1.14.14.47). Catalysed by nitric-oxide synthase, bacterial: SAUSA300_1895.
- 4-Aminobutyraldehyde => 4-Aminobutanoate. 4-Aminobutyraldehyde + NADP+ + H2O <=> 4-Aminobutanoate + NADPH + H+ (R01986, EC 1.2.1.3). Catalysed by aldehyde dehydrogenase (NAD+): SAUSA300_2076, SAUSA300_0170.
- 4-Aminobutyraldehyde => 4-Aminobutanoate. 4-Aminobutyraldehyde + NAD+ + H2O <=> 4-Aminobutanoate + NADH + H+ (R02549, EC 1.2.1.3). Catalysed by aldehyde dehydrogenase (NAD+): SAUSA300_2076, SAUSA300_0170.
- Putrescine => N-Acetylputrescine. Acetyl-CoA + Putrescine <=> CoA + N-Acetylputrescine (R01154, EC 2.3.1.57). Catalysed by diamine N-acetyltransferase: speG (SAUSA300_0053).
- L-Glutamate 5-semialdehyde => L-Glutamate. L-Glutamate 5-semialdehyde + NAD+ + H2O <=> L-Glutamate + NADH + H+ (R00245, EC 1.2.1.88). Catalysed by 1-pyrroline-5-carboxylate dehydrogenase: SAUSA300_2491.
- (S)-1-Pyrroline-5-carboxylate => L-Glutamate. (S)-1-Pyrroline-5-carboxylate + NAD+ + 2 H2O <=> L-Glutamate + NADH + H+ (R00707, EC 1.2.1.88). Catalysed by 1-pyrroline-5-carboxylate dehydrogenase: SAUSA300_2491.
- L-1-Pyrroline-3-hydroxy-5-carboxylate => Hydroxyproline. Hydroxyproline + NAD+ <=> L-1-Pyrroline-3-hydroxy-5-carboxylate + NADH + H+ (R03291, EC 1.5.1.2). Catalysed by pyrroline-5-carboxylate reductase: proC.
- L-1-Pyrroline-3-hydroxy-5-carboxylate => Hydroxyproline. Hydroxyproline + NADP+ <=> L-1-Pyrroline-3-hydroxy-5-carboxylate + NADPH + H+ (R03293, EC 1.5.1.2). Catalysed by pyrroline-5-carboxylate reductase: proC.
- L-4-Hydroxyglutamate semialdehyde => L-erythro-4-Hydroxyglutamate. L-erythro-4-Hydroxyglutamate + NADH + H+ <=> L-4-Hydroxyglutamate semialdehyde + NAD+ + H2O (R05051, EC 1.2.1.88). Catalysed by 1-pyrroline-5-carboxylate dehydrogenase: SAUSA300_2491.
- L-erythro-4-Hydroxyglutamate => (4R)-4-Hydroxy-2-oxoglutarate. D-Aspartate + (4R)-4-Hydroxy-2-oxoglutarate <=> Oxaloacetate + L-erythro-4-Hydroxyglutamate (R05053, EC 2.6.1.21). Catalysed by D-alanine transaminase: dat (SAUSA300_1696).
- L-1-Pyrroline-3-hydroxy-5-carboxylate => L-erythro-4-Hydroxyglutamate. L-1-Pyrroline-3-hydroxy-5-carboxylate + NAD+ + 2 H2O <=> L-erythro-4-Hydroxyglutamate + NADH + H+ (R04444, EC 1.2.1.88). Catalysed by 1-pyrroline-5-carboxylate dehydrogenase: SAUSA300_2491.
- L-1-Pyrroline-3-hydroxy-5-carboxylate => L-erythro-4-Hydroxyglutamate. L-1-Pyrroline-3-hydroxy-5-carboxylate + NADP+ + 2 H2O <=> L-erythro-4-Hydroxyglutamate + NADPH + H+ (R04445, EC 1.2.1.88). Catalysed by 1-pyrroline-5-carboxylate dehydrogenase: SAUSA300_2491.

This pathway is Arginine and proline metabolism - Staphylococcus aureus subsp. aureus USA300_FPR3757 (CA-MRSA).
KEGG pathway saa00330
Class: Metabolism > Amino acid metabolism

## Modules complete in this genome
- Proline degradation, proline => glutamate (M00970)
- Proline metabolism (M00972)
